Citrate cycle (TCA cycle) in Fusobacterium nucleatum
Subsystem of 851.301 (emmamglass/PATHGENN), a genome-scale metabolic model of Fusobacterium nucleatum. It holds 3 reactions and 5 genes.
The model file names no subsystems; reactions are grouped by the subsystem or pathway that their identifiers have in BiGG, VMH, KEGG or MetaCyc, so a group may be only a fragment of its pathway.
Gene identifiers with a prefix, such as ccv:CCV52592_0433, appear to be sequence matches in KEGG and can belong to other species.

1. Fumarate Hydratase (rxn33856_c), EC 4.2.1.2
   L-Malate ⇌ Fumarate + H2O  (cytosol)
   Genes: ccv:CCV52592_0433

2. Complex_II (rxn30643_c), EC 1.3.5.1
   Succinate + Q ⇌ QH2 + Fumarate  (cytosol)
   Genes: fmo:C4N19_08500 or fva:FV113G1_03730 or fhw:RN87_01865

3. Pyruvic Carboxylase (rxn28116_c), EC 6.4.1.1
   ATP + Pyruvate + H2CO3 → ADP + Phosphate + Oxaloacetate + H+  (cytosol)
   Genes: wsu:WS0565

Genes: ccv:CCV52592_0433, fmo:C4N19_08500, fva:FV113G1_03730, fhw:RN87_01865, wsu:WS0565